# Pyruvate metabolism - Candidatus Liberibacter asiaticus Ishi-1
KEGG pathway lat00620
Organism: Candidatus Liberibacter asiaticus Ishi-1 (Prokaryotes > Bacteria > Alphaproteobacteria > Liberibacter)
Projected from a reference pathway through KEGG orthologs, so not all of it need apply to this organism.
Class: Metabolism > Carbohydrate metabolism

Pyruvate oxidation, pyruvate => acetyl-CoA (module M00307, complete in this genome):
(1) Pyruvate + Thiamin diphosphate => 2-(alpha-Hydroxyethyl)thiamine diphosphate. Pyruvate + Thiamin diphosphate <=> 2-(alpha-Hydroxyethyl)thiamine diphosphate + CO2 (R00014, EC 1.2.4.1). Catalysed by pyruvate dehydrogenase E1 component subunit alpha: CGUJ_02795; pyruvate dehydrogenase E1 component subunit beta: CGUJ_02800.
(2) 2-(alpha-Hydroxyethyl)thiamine diphosphate + Enzyme N6-(lipoyl)lysine <=> [Dihydrolipoyllysine-residue acetyltransferase] S-acetyldihydrolipoyllysine + Thiamin diphosphate (R03270, EC 1.2.4.1). Catalysed by pyruvate dehydrogenase E1 component subunit alpha: CGUJ_02795; pyruvate dehydrogenase E1 component subunit beta: CGUJ_02800.
(3) [Dihydrolipoyllysine-residue acetyltransferase] S-acetyldihydrolipoyllysine <=> Acetyl-CoA + Enzyme N6-(dihydrolipoyl)lysine. Acetyl-CoA + Enzyme N6-(dihydrolipoyl)lysine <=> CoA + [Dihydrolipoyllysine-residue acetyltransferase] S-acetyldihydrolipoyllysine (R02569, EC 2.3.1.12). Catalysed by pyruvate dehydrogenase E2 component (dihydrolipoyllysine-residue acetyltransferase): CGUJ_02805.
  Alternative to steps 1-3: Pyruvate => Acetyl-CoA. Pyruvate + CoA + NAD+ <=> Acetyl-CoA + CO2 + NADH + H+ (R00209, EC 1.2.1.104). Catalysed by pyruvate dehydrogenase E1 component subunit alpha: CGUJ_02795; pyruvate dehydrogenase E1 component subunit beta: CGUJ_02800; dihydrolipoyl dehydrogenase: lpdA (CGUJ_04775), lpdA (CGUJ_02810); pyruvate dehydrogenase E2 component (dihydrolipoyllysine-residue acetyltransferase): CGUJ_02805.
(4) Enzyme N6-(dihydrolipoyl)lysine <=> Enzyme N6-(lipoyl)lysine. Enzyme N6-(dihydrolipoyl)lysine + NAD+ <=> Enzyme N6-(lipoyl)lysine + NADH + H+ (R07618, EC 1.8.1.4). Catalysed by dihydrolipoyl dehydrogenase: lpdA.

Further reactions:
  (S)-Malate <=> Pyruvate + CO2. (S)-Malate + NADP+ <=> Pyruvate + CO2 + NADPH + H+ (R00216, EC 1.1.1.40). Catalysed by malate dehydrogenase (oxaloacetate-decarboxylating)(NADP+): CGUJ_00081.
  Oxaloacetate <=> (S)-Malate. (S)-Malate + NAD+ <=> Oxaloacetate + NADH + H+ (R00342, EC 1.1.1.37). Catalysed by malate dehydrogenase: mdh (CGUJ_04750).
  Phosphoenolpyruvate => Pyruvate. ATP + Pyruvate <=> ADP + Phosphoenolpyruvate (R00200, EC 2.7.1.40). Catalysed by pyruvate kinase: pykA (CGUJ_01635).
  Acetyl-CoA => Malonyl-CoA. ATP + Acetyl-CoA + HCO3- <=> ADP + Orthophosphate + Malonyl-CoA (R00742, EC 6.4.1.2). Catalysed by acetyl-CoA carboxylase, biotin carboxylase subunit: CGUJ_00765; acetyl-CoA carboxylase carboxyl transferase subunit alpha: accA (CGUJ_02375); acetyl-CoA carboxylase carboxyl transferase subunit beta: accD (CGUJ_03555); acetyl-CoA carboxylase biotin carboxyl carrier protein: accB (CGUJ_00760).
  Oxaloacetate <=> Phosphoenolpyruvate. ATP + Oxaloacetate <=> ADP + Phosphoenolpyruvate + CO2 (R00341, EC 4.1.1.49). Catalysed by phosphoenolpyruvate carboxykinase (ATP): pckA (CGUJ_03595).
  Phosphoenolpyruvate => Pyruvate. Nucleoside triphosphate + Pyruvate <=> NDP + Phosphoenolpyruvate (R02320, EC 2.7.1.40). Catalysed by pyruvate kinase: pykA.
  (S)-Malate <=> Fumarate. (S)-Malate <=> Fumarate + H2O (R01082, EC 4.2.1.2). Catalysed by fumarate hydratase, class II: CGUJ_00375.
  (R)-S-Lactoylglutathione => (R)-Lactate. (R)-S-Lactoylglutathione + H2O <=> Glutathione + (R)-Lactate (R01736, EC 3.1.2.6). Catalysed by hydroxyacylglutathione hydrolase: CGUJ_02350, CGUJ_03225.

Compounds on the reference map, across all species:
Pyruvate; Acetyl-CoA; Acetate; Oxaloacetate; Succinate; Formate; Thiamin diphosphate; Phosphoenolpyruvate; Malonyl-CoA; Acetaldehyde; Fumarate; (S)-Malate; (S)-Lactate; Acetyl phosphate; (R)-Lactate; Acetoacetyl-CoA; (S)-Lactaldehyde; Ethanol; Methylglyoxal; (R)-Lactaldehyde; (R)-2-Hydroxybutane-1,2,4-tricarboxylate; (R)-2-Ethylmalate; alpha-Isopropylmalate; Acetylenedicarboxylate; (R)-S-Lactoylglutathione; 2-Hydroxyethylenedicarboxylate; 2-(alpha-Hydroxyethyl)thiamine diphosphate; Acetyl adenylate; 2-Propylmalate; Enzyme N6-(lipoyl)lysine; Enzyme N6-(dihydrolipoyl)lysine; [Dihydrolipoyllysine-residue acetyltransferase] S-acetyldihydrolipoyllysine

Modules complete in this genome:
  Pyruvate oxidation, pyruvate => acetyl-CoA (M00307)

Related pathways:
  Glycolysis / Gluconeogenesis; Citrate cycle (TCA cycle); Fatty acid biosynthesis; Alanine, aspartate and glutamate metabolism; Glycine, serine and threonine metabolism; Lysine biosynthesis; Glyoxylate and dicarboxylate metabolism; Propanoate metabolism; Butanoate metabolism; Nicotinate and nicotinamide metabolism
